KBase model GCF_000471965.1: Ubiquinone and other terpenoid-quinone biosynthesis
Organism: Blattabacterium sp. (Nauphoeta cinerea)
14 reactions and 8 genes.
The model file names no subsystems; reactions are grouped by the subsystem or pathway that their identifiers have in BiGG, VMH, KEGG or MetaCyc, so a group may be only a fragment of its pathway.

reaction | equation | compartment | EC | gene rule | PMID
L-Tyrosine:2-oxoglutarate aminotransferase | 2-Oxoglutarate + L-Tyrosine ⇌ L-Glutamate + p-hydroxyphenylpyruvate | cytosol | 2.6.1.1, 2.6.1.5, 2.6.1.57 | (K645_RS01665 and K645_RS01730) or K645_RS01665 or K645_RS02135 | -
Chorismate hydroxymutase | Chorismate ⇌ Isochorismate | cytosol | 5.4.4.2, 5.4.99.6 | K645_RS00955 | -
2-succinyl-5-enolpyruvyl-6-hydroxy-3-cyclohexene-1-carboxylate synthase | 2-Oxoglutarate + H+ + Isochorismate → CO2 + 2-Succinyl-5-enolpyruvyl-6-hydroxy-3-cyclohexene-1-carboxylate | cytosol | 2.2.1.9 | K645_RS00285 | -
2-succinyl-6-hydroxy-2,4-cyclohexadiene-1-carboxylate synthase | 2-Succinyl-5-enolpyruvyl-6-hydroxy-3-cyclohexene-1-carboxylate → Pyruvate + SHCHC | cytosol | 4.2.99.20 | - | -
(1R,6R)-6-hydroxy-2-succinylcyclohexa-2,4-diene-1-carboxylate hydrolyase (2-succinylbenzoate-forming) | SHCHC → H2O + Succinylbenzoate | cytosol | 4.2.1.113 | K645_RS01340 | -
O-Succinylbenzoate:CoA ligase (AMP-forming) | ATP + CoA + Succinylbenzoate → PPi + AMP + H+ + Succinylbenzoyl-CoA | cytosol | 6.2.1.26 | K645_RS01345 | -
O-Succinylbenzoyl-CoA 1,4-dihydroxy-2-naphthoate-lyase | Succinylbenzoyl-CoA → CoA + 1-4-Dihydroxy-2-naphthoate | cytosol | 4.1.3.36 | K645_RS01325 | -
4-(2-carboxyphenyl)-4-oxobutanoyl-CoA dehydratase (cyclizing) | H+ + Succinylbenzoyl-CoA → H2O + 1,4-Dihydroxy-2-naphthoyl-CoA | cytosol | 4.1.3.36 | K645_RS01325 | -
rxn03397_c0 | S-Adenosyl-L-methionine + 2-Octaprenyl-6-methoxy-1,4-benzoquinone → S-Adenosyl-homocysteine + H+ + 2-Octaprenyl-3-methyl-6-methoxy-1,4-benzoquinone | cytosol | 2.1.1.201 | - | -
2-Octaprenyl-3-methyl-6-methoxy-1,4-benzoquinone ,NADPH2:oxygen oxidoreductase | NADPH + O2 + H+ + 2-Octaprenyl-3-methyl-6-methoxy-1,4-benzoquinone → H2O + NADP + 2-Octaprenyl-3-methyl-5-hydroxy-6-methoxy-1,4-benzoquinone | cytosol | 1.14.13.- | - | -
3-demethylubiquinone-9 3-o-methyltransferase | S-Adenosyl-L-methionine + 2-Octaprenyl-3-methyl-5-hydroxy-6-methoxy-1,4-benzoquinone → S-Adenosyl-homocysteine + H+ + Ubiquinone-8 | cytosol | 2.1.1.64 | - | -
all-trans-octaprenyl-diphosphate:4-hydroxybenzoate 3-octaprenyltransferase | 4-Hydroxybenzoate + Farnesylfarnesylgeraniol → PPi + H+ + 3-Octaprenyl-4-hydroxybenzoate | cytosol | 2.5.1.-, 2.5.1.39 | - | -
3-octaprenyl-4-hydroxybenzoate carboxy-lyase | H+ + 3-Octaprenyl-4-hydroxybenzoate → CO2 + 2-Octaprenylphenol | cytosol | 4.1.1.- | - | -
S-adenosyl-L-methionine:3-(all-trans-octaprenyl)benzene-1,2-diol 2-O-methyltransferase | S-Adenosyl-L-methionine + 2-Octaprenyl-6-hydroxyphenol → S-Adenosyl-homocysteine + H+ + 2-Octaprenyl-6-methoxyphenol | cytosol | 2.1.1.222 | - | -

Genes: K645_RS01325, K645_RS01665, K645_RS01730, K645_RS02135, K645_RS00285, K645_RS01345, K645_RS00955, K645_RS01340